BR_LR_Cellulose (itsamit/BovineGut): Retinol metabolism
Organism: an organism or community that the file does not name
8 reactions and 6 genes.
The model file names no subsystems; reactions are grouped by the subsystem or pathway that their identifiers have in BiGG, VMH, KEGG or MetaCyc, so a group may be only a fragment of its pathway.

- Palmitoyl-CoA + Retinol <-> Retinol palmitate + CoA in the c0br. Palmitoyl-CoA:retinol O-acyltransferase (EC 2.3.1.76), encoded by fig|6666666.1104739.peg.158.
- Retinol + Acyl-CoA <-> Retinyl ester + CoA + H+ in the c0br. Acyl-CoA:retinol O-acyltransferase (EC 2.3.1.76), encoded by fig|6666666.1104739.peg.158.
- NAD + Retinol <-> Retinal + NADH + H+ in the c0br. Retinol:NAD+ oxidoreductase (EC 1.1.1.1, 1.1.1.105), encoded by fig|6666666.1104739.peg.953.
- 11-cis-Retinol + Palmitoyl-CoA <-> 11-cis-Retinyl palmitate + CoA in the c0br. Palmitoyl-CoA:retinol O-acyltransferase (EC 2.3.1.76), encoded by fig|6666666.1104739.peg.158.
- Palmitoyl-CoA + Retinol <-> Retinol palmitate + CoA in the c0lr. Palmitoyl-CoA:retinol O-acyltransferase (EC 2.3.1.76), encoded by fig|6666666.1104740.peg.2004.
- Retinol + Acyl-CoA <-> Retinyl ester + CoA + H+ in the c0lr. Acyl-CoA:retinol O-acyltransferase (EC 2.3.1.76), encoded by fig|6666666.1104740.peg.2004.
- NAD + Retinol <-> Retinal + NADH + H+ in the c0lr. Retinol:NAD+ oxidoreductase (EC 1.1.1.1, 1.1.1.105), encoded by fig|6666666.1104740.peg.1532 or fig|6666666.1104740.peg.721 or fig|6666666.1104740.peg.1872.
- 11-cis-Retinol + Palmitoyl-CoA <-> 11-cis-Retinyl palmitate + CoA in the c0lr. Palmitoyl-CoA:retinol O-acyltransferase (EC 2.3.1.76), encoded by fig|6666666.1104740.peg.2004.